# Fluorobenzoate degradation - Sphingopyxis sp. FD7
KEGG pathway spfd00364
Organism: Sphingopyxis sp. FD7 (Prokaryotes > Bacteria > Alphaproteobacteria > Sphingopyxis)
The steps and any description are KEGG's general ones. This genome's genes are matched to them by orthology.
Only part of this genome's gene assignments is listed here.
Class: Metabolism > Xenobiotics biodegradation and metabolism

Reactions
  5-Fluoromuconolactone => 2-Maleylacetate. 5-Fluoromuconolactone + H2O <=> 2-Maleylacetate + Hydrofluoric acid (R08120, EC 3.1.1.45). Catalysed by carboxymethylenebutenolidase: SPYCA_2419.
  4-Fluoromuconolactone => 2-Maleylacetate. 4-Fluoromuconolactone + H2O <=> 2-Maleylacetate + Hydrofluoric acid (R08121, EC 3.1.1.45). Catalysed by carboxymethylenebutenolidase: SPYCA_2419.
